AGORA2 Cutibacterium acnes HL067PA1: Biotin metabolism
Organism: Cutibacterium acnes HL067PA1
8 reactions and 6 genes.

reaction | equation | compartment | EC | gene rule | PMID
8-amino-7-oxononanoate synthase | L-alanine + H+ + Pimeloyl-CoA ⇌ 8-Amino-7-oxononanoate + CO2 + CoA | cytosol | 2.3.1.47 | - | -
adenosylmethionine-8-amino-7-oxononanoate transaminase | 8-Amino-7-oxononanoate + S-Adenosyl-L-methionine ⇌ S-Adenosyl-4-methylthio-2-oxobutanoate + 7,8-Diaminononanoate | cytosol | 2.6.1.62 | 765110.3.672.peg | -
dethiobiotin synthase | ATP + CO2 + 7,8-Diaminononanoate → ADP + Dethiobiotin + 3 H+ + phosphate | cytosol | 6.3.3.3 | 765110.3.673.peg | -
Biotin synthase | S-Adenosyl-L-methionine + Dethiobiotin + Sulfur → Biotin + 5-Deoxyadenosine + H+ + L-methionine | cytosol | 2.8.1.6 | 765110.3.2023.peg | -
Biotin-[Acetyl Coenzyme A-Carboxylase] Ligase | ATP + Biotin + H+ → Biotinyl-5-AMP + Diphosphate | cytosol | 6.2.1.11, 6.3.4.10, 6.3.4.11, 6.3.4.15, 6.3.4.9 | WP_002524913.1 | -
biotin-[acetyl-CoA-carboxylase] ligase, irreversible | Biotinyl-5-AMP + Diphosphate → ATP + Biotin + H+ | cytosol | 6.2.1.11, 6.3.4.9, 6.3.4.10, 6.3.4.11, 6.3.4.15 | WP_002524913.1 | -
Holocarboxylase Synthestase (Biotin Protein Ligase) | Apocarboxylase (Lys residue) + Biotinyl-5-AMP → AMP + Holocarboxylase (biotin covalent bound to Lys residue of apoC) + H+ | cytosol | - | WP_002524913.1 | -
biotin-carboxyl-carrier-protein:carbon-dioxide ligase (ADP-forming) | Holocarboxylase (biotin covalent bound to Lys residue of apoC) + ATP + Bicarbonate → ADP + Carboxybiotin-carboxyl-carrier protein + H+ + phosphate | cytosol | - | (unknown gene and HMPREF9608_RS01215 and unknown gene and HMPREF9608_RS01215) or WP_002517664.1 | -